N10-formyl-tetrahydrofolate biosynthesis in Rhodopirellula europaea 6C
Subsystem of Rhodopirellula_europaea_6C_1 (AuReMe/HoloInteract), a genome-scale metabolic model of Rhodopirellula europaea 6C. It holds 5 reactions and 5 genes.
The model file names no subsystems; reactions are grouped by the subsystem or pathway that their identifiers have in BiGG, VMH, KEGG or MetaCyc, so a group may be only a fragment of its pathway.

1. 5-Formyltetrahydrofolate cyclo-ligase (ADP-forming)
   a (6S)-5-formyltetrahydrofolate + ATP => a 5,10-methenyltetrahydrofolate + ADP + phosphate  (cytosol)
   Genes: BSI__Clin_U_DA1__k141_9548_94

2. 5-methyltetrahydrofolate:NAD+ oxidoreductase
   a 5-methyltetrahydrofolate + NAD(P)+ <=> a 5,10-methylenetetrahydrofolate + NAD(P)H + H+  (cytosol)
   Genes: BSI__Clin_U_DA1__k141_95184_183

3. 5,10-Methylenetetrahydrofolate:glycine hydroxymethyltransferase
   L-serine + a tetrahydrofolate <=> glycine + a 5,10-methylenetetrahydrofolate + H2O  (cytosol)
   Genes: BSI__Clin_U_DA1__k141_117963_14

4. 5,6,7,8-Tetrahydrofolate:NADP+ oxidoreductase
   a 7,8-dihydrofolate + NADPH + H+ => a tetrahydrofolate + NADP+  (cytosol)
   Genes: BSI__Clin_U_DA1__k141_140716_89

5. 5-Methyltetrahydrofolate:L-homocysteine S-methyltransferase
   L-homocysteine + a 5-methyltetrahydrofolate => L-methionine + a tetrahydrofolate  (cytosol)
   Genes: BSI__Clin_U_DA1__k141_54043_31

Genes: BSI__Clin_U_DA1__k141_9548_94, BSI__Clin_U_DA1__k141_95184_183, BSI__Clin_U_DA1__k141_140716_89, BSI__Clin_U_DA1__k141_117963_14, BSI__Clin_U_DA1__k141_54043_31